Cysteine Metabolism in an organism or community that the file does not name
Subsystem of SRR9220650.asm1 (Gibbons-Lab/2021_microbiome_course_data), a genome-scale metabolic model of an organism or community that the file does not name. It holds 20 reactions and 39 genes.
The model file names no subsystems; reactions are grouped by the subsystem or pathway that their identifiers have in BiGG, VMH, KEGG or MetaCyc, so a group may be only a fragment of its pathway.

1. 3-sulfino-alanine transaminase (irreversible) (3SALATAi), EC 2.6.1.1
   3-Sulfino-L-alanine + 2-Oxoglutarate + H+ <=> 3-Sulfinopyruvate + L-Glutamate  (cytosol)
   Genes: k141_152_91 or k141_77_58 or k141_77_693

2. Alanyl aminopeptidase (cys-gly) (AMPTASECG), EC 3.4.11.1, 3.4.11.2, 3.4.11.23, 3.4.13.-, 3.4.13.18
   Cys Gly + H2O => L-Cysteine + Glycine  (cytosol)
   Genes: k141_105_228 or k141_111_9 or k141_77_62 or k141_79_144 or k141_79_257 or k141_79_264 or (k141_111_9 and k141_146_257)

3. Cysteine Desulfhydrase (CYSDS), EC 4.4.1.1, 4.4.1.28, 4.4.1.8
   L-Cysteine + H2O => Hydrogen sulfide + Ammonium + Pyruvate  (cytosol)
   Genes: k141_113_136 or k141_142_83 or k141_18_173 or k141_28_262 or k141_46_32 or k141_94_111

4. Cysteine synthase (CYSS), EC 2.5.1.47, 2.5.1.65
   O-Acetyl-L-serine + Hydrogen sulfide => Acetate + L-Cysteine + H+  (cytosol)
   Genes: k141_79_166 or k141_79_172

5. Cysteine desulfurase (CYSDSF)
   L-Cysteine <=> L-Alanine + Sulfur  (cytosol)
   Genes: k141_79_264

6. Cysteine transaminase (CYSTA), EC 2.6.1.1, 2.6.1.3
   2-Oxoglutarate + L-Cysteine => L-Glutamate + Mercaptopyruvate  (cytosol)
   Genes: k141_152_91 or k141_48_78 or k141_77_58 or k141_77_693 or k141_79_56

7. 3-mercaptopyruvate sulfurtransferase (MCPST), EC 2.8.1.2
   Hydrogen cyanide + Mercaptopyruvate => H+ + Pyruvate + Thiocyanate  (cytosol)
   Genes: k141_142_258 or k141_79_255

8. Cysteine synthase (CYSS_2), EC 2.5.1.47, 2.5.1.65
   O-Acetyl-L-serine + Hydrogen sulfide => Acetate + L-Cysteine + H+  (cytosol)
   Genes: k141_79_166

9. ASPA2
   3-Sulfino-L-alanine + 2-Oxoglutarate + H+ => 3-Sulfinopyruvate + L-Glutamate  (cytosol)
   Genes: k141_48_78

10. D-cysteine desulfhydrase (CYSDDS), EC 4.4.1.15
   D-Cysteine + H2O => Hydrogen sulfide + Ammonium + Pyruvate  (cytosol)
   Genes: k141_94_111

11. Sulfate adenyltransferase (SADT2), EC 2.7.7.4
   ATP + GTP + H2O + Sulfate => Adenosine 5'-phosphosulfate + GDP + Phosphate + Diphosphate  (cytosol)
   Genes: k141_113_222 and k141_113_223

12. Adenylyl-sulfate kinase (ADSK), EC 2.7.1.25
   Adenosine 5'-phosphosulfate + ATP => ADP + H+ + 3'-Phosphoadenylyl sulfate  (cytosol)
   Genes: k141_113_223 or k141_113_224 or (k141_113_222 and k141_113_223)

13. Phosphoadenylyl-sulfate reductase (thioredoxin) (PAPSR), EC 1.8.4.8
   3'-Phosphoadenylyl sulfate + Reduced thioredoxin => 2 H+ + Adenosine 3',5'-bisphosphate + Sulfite + Oxidized thioredoxin  (cytosol)
   Genes: k141_105_8 or k141_107_85 or k141_113_218 or k141_61_12 or k141_79_310 or (k141_107_85 and k141_113_218) or (k141_113_218 and k141_79_310)

14. 3',5'-bisphosphate nucleotidase (BPNT), EC 3.1.3.7, 3.1.3.97
   H2O + Adenosine 3',5'-bisphosphate => AMP + Phosphate  (cytosol)
   Genes: k141_113_230 or k141_137_33

15. Sulfite reductase (NADPH2) (SULR), EC 1.8.1.2
   5 H+ + 3 NADPH + Sulfite => 3 H2O + Hydrogen sulfide + 3 NADP+  (cytosol)
   Genes: k141_113_216 or k141_113_217 or (k141_113_216 and k141_113_217)

16. Phosphoadenylyl-sulfate reductase (glutaredoxin) (PAPSR2), EC 1.8.4.8
   Glutaredoxin (reduced) + 3'-Phosphoadenylyl sulfate => Glutaredoxin (oxidized) + 2 H+ + Adenosine 3',5'-bisphosphate + Sulfite  (cytosol)
   Genes: k141_113_218 or k141_142_114 or k141_18_71 or k141_48_311 or (k141_113_218 and k141_142_114) or (k141_113_218 and k141_18_71) or (k141_113_218 and k141_48_311) or (k141_113_218 and k141_77_227)

17. Serine O-acetyltransferase (SERAT), EC 2.3.1.30
   Acetyl-CoA + L-Serine <=> O-Acetyl-L-serine + CoA  (cytosol)
   Genes: k141_18_68

18. Cysteine synthase  Thiosulfate (AHSERL4), EC 2.5.1.47, 2.5.1.49, 4.2.99.8
   O-Acetyl-L-serine + Reduced thioredoxin + Thiosulfate => Acetate + L-Cysteine + H+ + Sulfite + Oxidized thioredoxin  (cytosol)
   Genes: k141_79_166 or k141_79_172

19. O-acetyl-L-serine sulfhydrylase (SLCYSS), EC 2.5.1.47
   O-Acetyl-L-serine + Thiosulfate => Acetate + S-Sulfo-L-cysteine  (cytosol)
   Genes: k141_46_32 or k141_79_166 or k141_79_172

20. S-sulfo-L-cysteine sulfite lyase (SCYSSL)
   2 Reduced glutathione + S-Sulfo-L-cysteine => L-Cysteine + Oxidized glutathione + H+ + Sulfite  (cytosol)